Pentose phosphate pathway in Pseudomonas putida (strain BIRD-1)
Subsystem of Path2Models BMID000000142402, a genome-scale metabolic model of Pseudomonas putida (strain BIRD-1). It holds 29 reactions and 30 genes.
The model assigns no subsystems; reactions are grouped by the KEGG pathway of their KEGG reaction, so a group may be only a fragment of its pathway. Arrows are two-way because the pipeline did not curate directions.

reaction | equation | compartment | EC | gene rule | PMID
MNXR2184_i: D-fructose-1,6-bisphosphate D-glyceraldehyde-3-phosphate-lyase (glycerone-phosphate-forming) | D-fructofuranose 1,6-bisphosphate(4-) <-> D-glyceraldehyde 3-phosphate + glycerone phosphate | intracellular | 4.1.2.13 | PPUBIRD1_4744 | -
MNXR1488_i: 2-dehydro-3-deoxy-D-gluconate-6-phosphate D-glyceraldehyde-3-phosphate-lyase | pyruvate + D-glyceraldehyde 3-phosphate <-> 2-dehydro-3-deoxy-6-phosphonato-D-gluconate(3-) | intracellular | 4.1.2.-, 4.1.2.14 | PPUBIRD1_1074 | -
MNXR1874_i: 6-Phospho-D-gluconate hydro-lyase(2-dehydro-3-deoxy-6-phospho-D-gluconate-forming) | H2O + 2-dehydro-3-deoxy-6-phosphonato-D-gluconate(3-) <-> 6-phosphonatooxy-D-gluconate | intracellular | 4.2.1.12 | PPUBIRD1_1060 | -
MNXR14937_i: 6-Phospho-2-dehydro-D-gluconate:NAD+ 2-oxidoreductase | H(+) + NADH(2-) + 6-phospho-2-dehydro-D-gluconate(3-) <-> 6-phosphonatooxy-D-gluconate + NAD(+) | intracellular | 1.1.1.43 | PPUBIRD1_2404 | -
MNXR4191_i: 6-phospho-D-gluconate:NADP+ 2-oxidoreductase | H(+) + 6-phospho-2-dehydro-D-gluconate(3-) + NADPH <-> 6-phosphonatooxy-D-gluconate + NADP(+) | intracellular | 1.1.1.43 | PPUBIRD1_2404 | -
MNXR2793_i: 6-phospho-D-gluconate:NADP+ 2-oxidoreductase (decarboxylating) | CO(2) + D-ribulose 5-phosphate(2-) + NADPH <-> 6-phosphonatooxy-D-gluconate + NADP(+) | intracellular | 1.1.1.-, 1.1.1.44 | PPUBIRD1_1777 | -
MNXR4190_i: 6-Phospho-D-glucono-1,5-lactone lactonohydrolase | H2O + 6-O-phosphono-D-glucono-1,5-lactone <-> H(+) + 6-phosphonatooxy-D-gluconate | intracellular | 3.1.1.31 | PPUBIRD1_1073 | -
MNXR2794_i: ATP:D-Gluconate 6-phosphotransferase | H(+) + 6-phosphonatooxy-D-gluconate + ADP <-> ATP + D-gluconate | intracellular | 2.7.1.12 | PPUBIRD1_2373 | -
MNXR59281_i: D-Gluconate:(acceptor) 2-oxidoreductase | H(+) + D-gluconate + FAD <-> H(+) + FADH2 + 2-dehydro-D-gluconate | intracellular | 1.1.99.3 | PPUBIRD1_2397 or PPUBIRD1_2398 or PPUBIRD1_4298 | -
MNXR8260_i: ATP:2-dehydro-D-gluconate 6-phosphate | H(+) + 6-phospho-2-dehydro-D-gluconate(3-) + ADP <-> ATP + 2-dehydro-D-gluconate | intracellular | 2.7.1.13 | PPUBIRD1_2402 | -
MNXR6884_i: D-gluconate:NADP+ 2-oxidoreductase | H(+) + 2-dehydro-D-gluconate + NADPH <-> D-gluconate + NADP(+) | intracellular | 1.1.1.215 | PPUBIRD1_4298 or PPUBIRD1_2397 or PPUBIRD1_2398 | -
MNXR2456_i: D-glucose-6-phosphate:NADP+ 1-oxidoreductase | H(+) + 6-O-phosphono-D-glucono-1,5-lactone + NADPH <-> NADP(+) + beta-D-glucose 6-phosphate(2-) | intracellular | 1.1.1.49 | PPUBIRD1_0020 or PPUBIRD1_1072 or PPUBIRD1_1778 | -
MNXR6501_i: alpha-D-Glucose 6-phosphate ketol-isomerase | alpha-D-glucose 6-phosphate(2-) <-> beta-D-glucose 6-phosphate(2-) | intracellular | 5.1.3.15, 5.3.1.9 | PPUBIRD1_4402 or PPUBIRD1_5124 | -
MNXR56324_i: Sedoheptulose-7-phosphate:D-glyceraldehyde-3-phosphate glycolaldehyde transferase | sedoheptulose 7-phosphate(2-) + D-glyceraldehyde 3-phosphate <-> D-xylulose 5-phosphate(2-) + D-ribose 5-phosphate | intracellular | 2.2.1.1 | PPUBIRD1_0037 or PPUBIRD1_0038 or PPUBIRD1_4749 | -
MNXR55861_i: ATP:D-ribose-5-phosphate diphosphotransferase | H(+) + AMP + 5-phosphoribosyl diphosphate <-> ATP + D-ribose 5-phosphate | intracellular | 2.7.6.1 | PPUBIRD1_0768 or PPUBIRD1_2930 | -
MNXR57089_i: ATP:D-ribose 5-phosphotransferase | H(+) + ADP + D-ribose 5-phosphate <-> ATP + beta-D-ribose | intracellular | 2.7.1.15 | PPUBIRD1_3220 | -
MNXR55894_i: D-ribose-5-phosphate aldose-ketose-isomerase | D-ribulose 5-phosphate(2-) <-> D-ribose 5-phosphate | intracellular | 5.3.1.20, 5.3.1.6 | PPUBIRD1_4941 | -
MNXR55844_i: D-Ribose 1,5-phosphomutase | alpha-D-ribose 1-phosphate(2-) <-> D-ribose 5-phosphate | intracellular | 5.4.2.2, 5.4.2.7 | PPUBIRD1_2214 or PPUBIRD1_5082 | -
MNXR4653_i: D-Ribulose-5-phosphate 3-epimerase | D-xylulose 5-phosphate(2-) <-> D-ribulose 5-phosphate(2-) | intracellular | 5.1.3.1 | PPUBIRD1_0453 | -
MNXR35646_i: D-Fructose 6-phosphate:D-glyceraldehyde-3-phosphate glycolaldehyde transferase | D-xylulose 5-phosphate(2-) + D-erythrose 4-phosphate(2-) <-> D-glyceraldehyde 3-phosphate + beta-D-fructofuranose 6-phosphate(2-) | intracellular | 2.2.1.1 | PPUBIRD1_0037 or PPUBIRD1_0038 or PPUBIRD1_4749 | -
MNXR35645_i: sedoheptulose-7-phosphate:D-glyceraldehyde-3-phosphate glyceronetransferase | D-erythrose 4-phosphate(2-) + beta-D-fructofuranose 6-phosphate(2-) <-> sedoheptulose 7-phosphate(2-) + D-glyceraldehyde 3-phosphate | intracellular | 2.2.1.2 | PPUBIRD1_3486 | -
MNXR39683_i: D-Fructose-1,6-bisphosphate 1-phosphohydrolase | H2O + D-fructofuranose 1,6-bisphosphate(4-) <-> beta-D-fructofuranose 6-phosphate(2-) + phosphate | intracellular | 3.1.3.11 | PPUBIRD1_4829 | -
MNXR35757_i: alpha-D-Glucose 6-phosphate ketol-isomerase | beta-D-fructofuranose 6-phosphate(2-) <-> alpha-D-glucose 6-phosphate(2-) | intracellular | 5.3.1.9 | PPUBIRD1_4402 | -
MNXR39694_i: ATP:D-fructose-6-phosphate 1-phosphotransferase | H(+) + D-fructofuranose 1,6-bisphosphate(4-) + ADP <-> ATP + beta-D-fructofuranose 6-phosphate(2-) | intracellular | 2.7.1.11 | PPUBIRD1_4829 | -
MNXR39702_i: ADP:D-fructose-6-phosphate 1-phosphotransferase | H(+) + AMP + D-fructofuranose 1,6-bisphosphate(4-) <-> ADP + beta-D-fructofuranose 6-phosphate(2-) | intracellular | 2.7.1.146 | PPUBIRD1_4829 | -
MNXR55872_i: ATP:ribose-1,5-bisphosphate phosphotransferase | 5-phosphoribosyl diphosphate + ADP <-> ATP + alpha-D-ribose 1,5-bisphosphate | intracellular | 2.7.4.23 | PPUBIRD1_1434 | -
MNXR34453_i: R02750 | H(+) + 2-deoxy-D-ribofuranose 5-phosphate(2-) + ADP <-> ATP + Deoxyribose | intracellular | 2.7.1.15 | PPUBIRD1_3220 | -
MNXR36337_i: D-glucose:ubiquinone oxidoreductase | D-glucono-1,5-lactone + Ubiquinol <-> D-glucopyranose + Ubiquinone | intracellular | 1.1.5.2 | PPUBIRD1_4115 | -
MNXR56635_i: D-glucose:acceptor 1-oxidoreductase | AH2 + D-glucono-1,5-lactone <-> D-glucopyranose + an oxidized electron acceptor | intracellular | 1.1.99.10, 1.1.99.35 | PPUBIRD1_4115 | -